S-methyl-5-thio-alpha-D-ribose 1-phosphate degradation II in Escherichia coli str. K-12 substr. MG1655
Subsystem of results_no_weight_file (opencobra/cobratoolbox), a genome-scale metabolic model of Escherichia coli str. K-12 substr. MG1655. It holds 3 reactions.
The model file names no subsystems; reactions are grouped by the subsystem or pathway that their identifiers have in BiGG, VMH, KEGG or MetaCyc, so a group may be only a fragment of its pathway.

reaction | equation | compartment | EC | gene rule | PMID
O-Acetyl-L-homoserine acetate-lyase (adding methanethiol) | O-Acetyl-L-homoserine + ch4s ⇌ ac + L-Methionine | cytosol | - | - | -
O-Acetyl-L-homoserine acetate-lyase (adding methanethiol) | O-Acetyl-L-homoserine + ch4s ⇌ ac + L-Methionine | extracellular space | - | - | -
O-Acetyl-L-homoserine acetate-lyase (adding methanethiol) | O-Acetyl-L-homoserine + ch4s ⇌ ac + L-Methionine | periplasm | - | - | -